One subsystem of EMBL GEMs Corynebacterium matruchotii ATCC 14266, a genome-scale metabolic model of Corynebacterium matruchotii ATCC 14266: 6 reactions and 7 genes.
The model file names no subsystems; reactions are grouped by the subsystem or pathway that their identifiers have in BiGG, VMH, KEGG or MetaCyc, so a group may be only a fragment of its pathway.

reaction | equation | compartment | EC | gene rule | PMID
Alanine racemase | L-Alanine <=> D-Alanine | cytosol | 5.1.1.1 | WP_005524517.1 | -
L-alanine transaminase | 2-Oxoglutarate + L-Alanine <=> L-Glutamate + Pyruvate | cytosol | 2.6.1.2 | dapC [WP_005527151_1] | -
Aspartate transaminase | 2-Oxoglutarate + L-Aspartate <=> L-Glutamate + Oxaloacetate | cytosol | 2.6.1.1 | HMPREF0299_RS03700 [WP_005524866_1] or HMPREF0299_RS04700 [WP_005525052_1] | -
L-asparaginase | L-Asparagine + H2O => L-Aspartate + Ammonium | cytosol | 3.5.1.38 | HMPREF0299_RS07485 [WP_005526322_1] | -
Asparagine synthase (glutamine-hydrolysing) | L-Aspartate + ATP + L-Glutamine + H2O => AMP + L-Asparagine + L-Glutamate + H+ + Diphosphate | cytosol | 6.3.5.4 | asnB [WP_005525599_1] | -
L-aspartase | L-Aspartate => Fumarate + Ammonium | cytosol | 4.3.1.1 | aspA [WP_005526015_1] | -

Genes: WP_005524517.1, dapC, HMPREF0299_RS07485, asnB, aspA, HMPREF0299_RS03700, HMPREF0299_RS04700

Subsystem: Alanine and Aspartate Metabolism